Inorganic Ion Transport and Metabolism in Croceibacter atlanticus HTCC2559
Subsystem of KBase model GCF_000196315.1, a genome-scale metabolic model of Croceibacter atlanticus HTCC2559. It holds 4 reactions and 3 genes.
The model file names no subsystems; reactions are grouped by the subsystem or pathway that their identifiers have in BiGG, VMH, KEGG or MetaCyc, so a group may be only a fragment of its pathway.

1. Cadmium-translocating P-type ATPase (rxn05516_c0), EC 3.6.3.3, 3.6.3.46, 3.A.3.-.-
   H2O [cytosol] + ATP [cytosol] + Cd2+ [cytosol] => ADP [cytosol] + Phosphate [cytosol] + H+ [cytosol] + Cd2+ [extracellular space]
   Genes: CA2559_RS11515 and CA2559_RS11565

2. iron (II) transport via ABC system (rxn05555_c0)
   H2O [cytosol] + ATP [cytosol] + Fe2+ [extracellular space] => ADP [cytosol] + Phosphate [cytosol] + H+ [cytosol] + Fe2+ [cytosol]
   Genes: feoB [CA2559_RS04010]

3. ATP phosphohydrolase (ferric-ion-transporting) (rxn05195_c0), EC 3.6.3.30, 7.2.2.e
   H2O [cytosol] + ATP [cytosol] + fe3 [extracellular space] => ADP [cytosol] + Phosphate [cytosol] + H+ [cytosol] + fe3 [cytosol]

4. Mercury (Hg+2) ABC transporter (rxn10343_c0)
   H2O [cytosol] + ATP [cytosol] + Hg2+ [cytosol] => ADP [cytosol] + Phosphate [cytosol] + H+ [cytosol] + Hg2+ [extracellular space]
   Genes: CA2559_RS11515 and CA2559_RS11565

Genes: CA2559_RS11515, CA2559_RS11565, feoB